One subsystem of Pasteurella_0 (cgj-tang/MAMBO_MCMC_run), a genome-scale metabolic model of an organism or community that the file does not name: 7 reactions and 5 genes.
The model file names no subsystems; reactions are grouped by the subsystem or pathway that their identifiers have in BiGG, VMH, KEGG or MetaCyc, so a group may be only a fragment of its pathway.

1. 1-Deoxy-D-xylulose-5-phosphate pyruvate-lyase (carboxylating), EC 2.2.1.7
   Pyruvate + H+ + Glyceraldehyde3-phosphate → CO2 + 1-deoxy-D-xylulose5-phosphate  (cytosol_0)
   Genes: kb|g.2884.peg.1325

2. ATP:4-amino-5-hydroxymethyl-2-methylpyrimidine 5-phosphotransferase, EC 2.7.1.49
   ATP + Toxopyrimidine ⇌ ADP + 4-Amino-5-phosphomethyl-2-methylpyrimidine  (cytosol_0)
   Genes: kb|g.2884.peg.684

3. ATP:4-amino-2-methyl-5-phosphomethylpyrimidine phosphotransferase, EC 2.7.4.7
   ATP + 4-Amino-5-phosphomethyl-2-methylpyrimidine ⇌ ADP + 4-Amino-2-methyl-5-diphosphomethylpyrimidine  (cytosol_0)
   Genes: kb|g.2884.peg.684

4. 2-Methyl-4-amino-5-hydroxymethylpyrimidine-diphosphate:4-methyl-5-, EC 2.5.1.3
   H+ + 4-Methyl-5--2-phosphoethyl-thiazole + 4-Amino-2-methyl-5-diphosphomethylpyrimidine ⇌ PPi + Thiamine phosphate  (cytosol_0)
   Genes: kb|g.2884.peg.585

5. ATP:thiamin-phosphate phosphotransferase, EC 2.7.4.16
   ATP + Thiamine phosphate ⇌ ADP + TPP  (cytosol_0)
   Genes: kb|g.2884.peg.1949

6. ATP:4-methyl-5-(2-hydroxyethyl)-thiazole 2-phosphotransferase, EC 2.7.1.50
   ATP + 4-Methyl-5--2-hydroxyethyl-thiazole ⇌ ADP + 4-Methyl-5--2-phosphoethyl-thiazole  (cytosol_0)
   Genes: kb|g.2884.peg.370

7. ATP:thiamin pyrophosphotransferase, EC 2.7.6.2
   ATP + Thiamin → AMP + TPP  (cytosol_0)
   Genes: unknown gene

Subsystem: Thiamine metabolism